JB_bin_30_pep (JianfengLiu1/Biohydrogen_GEMs_iMeta): Valine, leucine and isoleucine degradation
Organism: an organism or community that the file does not name
10 reactions and 7 genes.
The model file names no subsystems; reactions are grouped by the subsystem or pathway that their identifiers have in BiGG, VMH, KEGG or MetaCyc, so a group may be only a fragment of its pathway.

1. 2 Methylprop 2 enoyl CoA  2 Methylbut 2 enoyl CoA, EC 4.2.1.17
   Trans-2-Methylbut-2-enoyl-CoA + H2O → (S)-3-Hydroxy-2-methylbutyryl-CoA  (cytosol)
   Genes: JB_bin_30_GM000735
   Rhea 31119, 31120; KEGG R04204; MetaNetX MNXR97894

2. 3 hydroxyacyl CoA dehydrogenase  2 Methylacetoacetyl CoA, EC 1.1.1.178, 1.1.1.35
   (S)-3-Hydroxy-2-methylbutyryl-CoA + NAD+ ⇌ 2-Methyl-3-acetoacetyl-CoA + H+ + NADH  (cytosol)
   Genes: JB_bin_30_GM001203
   Rhea 13281, 13282; KEGG R04203; MetaNetX MNXR100550

3. 2-Methylacetyl-CoA thiolase, EC 2.3.1.16, 2.3.1.9
   2-Methyl-3-acetoacetyl-CoA + CoA → Acetyl-CoA + Propanoyl-CoA  (cytosol)
   Rhea 30719, 30720; KEGG R00927; MetaNetX MNXR95195

4. Methylcrotonoyl-CoA carboxylase, EC 6.4.1.4
   3-Methylbut-2-enoyl-CoA + ATP + Bicarbonate → 3-Methylglutaconyl-CoA + ADP + H+ + Phosphate  (cytosol)
   Genes: JB_bin_30_GM000736 or (JB_bin_30_GM000710 and JB_bin_30_GM000736)
   KEGG R04138; MetaNetX MNXR101411

5. Methylglutaconyl-CoA hydratase, EC 4.2.1.18
   3-Methylglutaconyl-CoA + H2O ⇌ Hydroxymethylglutaryl CoA  (cytosol)
   Genes: JB_bin_30_GM000735
   MetaNetX MNXR101513

6. 2-oxoisovalerate dehydrogenase (acylating; 4-methyl-2-oxopentaoate), EC 1.2.1.25
   4-Methyl-2-oxopentanoate + CoA + NAD+ ⇌ CO2 + Isovaleryl-CoA + NADH  (cytosol)
   Genes: JB_bin_30_GM001342 or (JB_bin_30_GM001342 and JB_bin_30_GM001343) or (JB_bin_30_GM000650 and JB_bin_30_GM001342 and JB_bin_30_GM001343)
   Rhea 25177, 25178; KEGG R01651; MetaNetX MNXR102172

7. 2-oxoisovalerate dehydrogenase (acylating; 3-methyl-2-oxobutanoate), EC 1.2.1.25
   3-Methyl-2-oxobutanoate + CoA + NAD+ → CO2 + Isobutyryl-CoA + NADH  (cytosol)
   Genes: JB_bin_30_GM001342 or (JB_bin_30_GM001342 and JB_bin_30_GM001343) or (JB_bin_30_GM000650 and JB_bin_30_GM001342 and JB_bin_30_GM001343)
   Rhea 13997, 13998; KEGG R01210; MetaNetX MNXR102173

8. R02661
   FAD + Isobutyryl-CoA ⇌ 2-Methylprop-2-enoyl-CoA + FADH2  (cytosol)

9. 3-hydroxyacyl-CoA dehydratase (3-hydroxyisobutyryl-CoA) (mitochondria), EC 4.2.1.17
   2-Methylprop-2-enoyl-CoA + H2O → (S)-3-Hydroxyisobutyryl-CoA  (cytosol)
   Genes: JB_bin_30_GM000735
   Rhea 31175, 31176; KEGG R04224; MetaNetX MNXR138263

10. 2-oxoisovalerate dehydrogenase (acylating; 3-methyl-2-oxopentanoate), EC 1.2.1.25
   (S)-3-Methyl-2-oxopentanoate + CoA + NAD+ → 2-Methylbutanoyl-CoA + CO2 + NADH  (cytosol)
   Genes: JB_bin_30_GM001342 or (JB_bin_30_GM001342 and JB_bin_30_GM001343) or (JB_bin_30_GM000650 and JB_bin_30_GM001342 and JB_bin_30_GM001343)
   Rhea 30907, 30908; MetaNetX MNXR102174

Genes: JB_bin_30_GM000735, JB_bin_30_GM001203, JB_bin_30_GM000736, JB_bin_30_GM000710, JB_bin_30_GM001342, JB_bin_30_GM001343, JB_bin_30_GM000650